1496.5705.PATRIC.KEGGprot.bhi (csbl/cdifficile_diet_interactions): Limonene and pinene degradation
Organism: an organism or community that the file does not name
3 reactions and 4 genes.
The model file names no subsystems; reactions are grouped by the subsystem or pathway that their identifiers have in BiGG, VMH, KEGG or MetaCyc, so a group may be only a fragment of its pathway.
Gene identifiers with a prefix, such as lmoi:VV02_16325, appear to be sequence matches in KEGG and can belong to other species.

reaction | equation | compartment | EC | gene rule | PMID
rxn14136_c: 4-isopropenyl-7-methyloxepan-2-one lactonohydrolase | (4S,7R)-4-Isopropenyl-7-methyl-2-oxo-oxepanone + H2O => (3S)-6-Hydroxy-3-isopropenyl-heptanoate + H+ | cytosol | 3.1.1.83 | lmoi:VV02_16325 or kphy:AOZ06_24390 | -
rxn02772_c: Perillyl-alcohol:NAD+ oxidoreductase | Perillyl alcohol + NAD <=> Perillaldehyde + NADH + H+ | cytosol | 1.1.1.144 | ag:AAC25032 | -
rxn04234_c: Aldehyde:NAD+ oxidoreductase | Perillaldehyde + H2O + NAD <=> Perillic acid + NADH + 2 H+ | cytosol | 1.2.1.3 | cdc:CD196_2070 | -